Citric acid cycle in Leminorella grimontii ATCC 33999 = DSM 5078
Subsystem of AGORA 1.03 Leminorella grimontii ATCC 33999 = DSM 5078, a genome-scale metabolic model of Leminorella grimontii ATCC 33999 = DSM 5078. It holds 20 reactions and 26 genes.

1. Aconitase, EC 4.2.1.3
   Citrate ⇌ Isocitrate  (cytosol)
   Genes: unknown gene and g.206563.CDS.2524 and (g.206563.CDS.2357 or g.206563.CDS.484) and unknown genes

2. aconitase (half-reaction B, Isocitrate hydro-lyase), EC 4.2.1.3
   cis-Aconitate + H2O ⇌ Isocitrate  (cytosol)
   Genes: g.206563.CDS.2524 or (unknown gene and (g.206563.CDS.2357 or g.206563.CDS.484))

3. aconitase (half-reaction A, Citrate hydro-lyase), EC 4.2.1.3
   Citrate ⇌ cis-Aconitate + H2O  (cytosol)
   Genes: g.206563.CDS.2524 or (unknown gene and (g.206563.CDS.2357 or g.206563.CDS.484))

4. Citrate Lyase, EC 4.1.3.6
   Citrate → acetate + Oxaloacetate  (cytosol)
   Genes: (g.206563.CDS.1197 or g.206563.CDS.2327) or (g.206563.CDS.1427 or g.206563.CDS.2055) or (g.206563.CDS.2452 or g.206563.CDS.1278)

5. Malate Dehydrogenase, EC 1.1.1.299, 1.1.1.37
   (S)-malate(2-) + NAD+ ⇌ H+ + NADH + Oxaloacetate  (cytosol)
   Genes: g.206563.CDS.2380 or g.206563.CDS.2380

6. ITP oxaloacetate carboxy lyase adding ITP phosphoenolpyruvate forming, irreversible
   ITP(3-) + Oxaloacetate → CO2 + IDP(3-) + Phosphoenolpyruvate  (cytosol)
   Genes: g.206563.CDS.1443

7. Oxaloacetate synthase, reversible
   Citrate + CoA + H+ ⇌ Acetyl-CoA + H2O + Oxaloacetate  (cytosol)
   Genes: g.206563.CDS.40 or g.206563.CDS.2388

8. phosphoenolpyruvate carboxykinase, EC 4.1.1.49
   ATP + Oxaloacetate → ADP + CO2 + Phosphoenolpyruvate  (cytosol)
   Genes: g.206563.CDS.452

9. succinate dehyrdogenase
   FADH2 + Ubiquinone-8 ⇌ FAD + Ubiquinol-8  (cytosol)
   Genes: g.206563.CDS.3207 and g.206563.CDS.3710

10. 3-Carboxy-1-hydroxypropyl-ThPP:lipoamide
   3-Carboxy-1-hydroxypropyl-ThPP + lipoamide ⇌ S-Succinyldihydrolipoamide + Thiamine diphosphate  (cytosol)
   Genes: g.206563.CDS.808

11. 2-oxoglutarate dehydrogenase
   2-Oxoglutarate + H+ + Thiamine diphosphate → 3-Carboxy-1-hydroxypropyl-ThPP + CO2  (cytosol)
   Genes: g.206563.CDS.808

12. fumarate reductase
   Fumarate + Menaquinol 8 → Menaquinone 8 + Succinate  (cytosol)
   Genes: g.206563.CDS.3710 or (unknown gene and g.206563.CDS.3773 and unknown genes or (g.206563.CDS.3710 and g.206563.CDS.3207)

13. succinate dehydrogenase, EC 1.3.5.1
   FAD + Succinate ⇌ FADH2 + Fumarate  (cytosol)
   Genes: (g.206563.CDS.3710 and g.206563.CDS.3207 and unknown gene) or g.206563.CDS.3773

14. fumarate reductase, EC 1.3.99.1
   2-Demethylmenaquinol 8 + Fumarate → 2-Demethylmenaquinone 8 + Succinate  (cytosol)
   Genes: g.206563.CDS.3710 or unknown genes and g.206563.CDS.3773) or (g.206563.CDS.3710 and g.206563.CDS.3207)

15. succinate dehydrogenase (irreversible)
   Ubiquinone-8 + Succinate → Fumarate + Ubiquinol-8  (cytosol)
   Genes: g.206563.CDS.3710 or unknown genes and g.206563.CDS.3773 and unknown gene) or (g.206563.CDS.3710 and g.206563.CDS.3207)

16. fumarate reductase
   Fumarate + Ubiquinol-8 → Ubiquinone-8 + Succinate  (cytosol)

17. succinyl-CoA synthetase (ADP-forming), EC 6.2.1.5
   ATP + CoA + Succinate ⇌ ADP + phosphate + Succinyl-CoA  (cytosol)
   Genes: g.206563.CDS.373 and g.206563.CDS.586

18. succinyl-CoA:enzyme N6-(dihydrolipoyl)lysine S-succinyltransferase, irreversible
   dihydrolipoamide + Succinyl-CoA → S-Succinyldihydrolipoamide + CoA  (cytosol)
   Genes: g.206563.CDS.972

19. Fumarase, EC 4.2.1.2
   Fumarate + H2O ⇌ (S)-malate(2-)  (cytosol)
   Genes: (g.206563.CDS.1583 or g.206563.CDS.1670 or g.206563.CDS.1698) or g.206563.CDS.766

20. malic enzyme (NAD), EC 1.1.1.38, 1.1.1.39
   (S)-malate(2-) + NAD+ → CO2 + NADH + pyruvate  (cytosol)
   Genes: g.206563.CDS.506